Fructose and mannose metabolism in Alteromonas macleodii
Subsystem of GEM-MIT1002_RAST_SEED_model (C-CoMP-STC/GEM-mit1002), a genome-scale metabolic model of Alteromonas macleodii. It holds 8 reactions and 7 genes.
The model file names no subsystems; reactions are grouped by the subsystem or pathway that their identifiers have in BiGG, VMH, KEGG or MetaCyc, so a group may be only a fragment of its pathway.

1. ATP:L-fuculose 1-phosphotransferase (rxn02319_c0), EC 2.7.1.51
   ATP + L-Fuculose => ADP + H+ + L-Fuculose1-phosphate  (cytosol_0)
   Genes: MIT1002_03301

2. L-Fuculose-1-phosphate lactaldehyde-lyase (rxn01620_c0), EC 4.1.2.17
   L-Fuculose1-phosphate <=> Glycerone-phosphate + L-Lactaldehyde  (cytosol_0)
   Genes: MIT1002_02533

3. D-Fructose 1-phosphate D-glyceraldehyde-3-phosphate-lyase (rxn01870_c0), EC 4.1.2.13
   D-fructose-1-phosphate <=> Glycerone-phosphate + D-Glyceraldehyde  (cytosol_0)
   Genes: MIT1002_02533

4. D-Mannitol:NAD+ 2-oxidoreductase (rxn00629_c0), EC 1.1.1.11, 1.1.1.124, 1.1.1.138
   NAD + D-Mannitol <=> NADH + H+ + D-Fructose  (cytosol_0)
   Genes: MIT1002_02432

5. ATP:D-fructose 1-phosphotransferase (rxn00627_c0), EC 2.7.1.3
   ATP + D-Fructose => ADP + H+ + D-fructose-1-phosphate  (cytosol_0)
   Genes: MIT1002_02227

6. ATP:D-fructose-1-phosphate 6-phosphotransferase (rxn01492_c0), EC 2.7.1.56
   ATP + D-fructose-1-phosphate => ADP + H+ + D-fructose-1,6-bisphosphate  (cytosol_0)
   Genes: MIT1002_00189

7. L-Rhamnose ketol-isomerase (rxn01761_c0), EC 5.3.1.14
   L-Rhamnose <=> L-Rhamnulose  (cytosol_0)
   Genes: MIT1002_03298

8. D-Mannose 6-phosphate 1,6-phosphomutase (rxn01329_c0), EC 5.4.2.8
   D-mannose-6-phosphate <=> D-Mannose1-phosphate  (cytosol_0)
   Genes: MIT1002_01940